One subsystem of Model Exported from COBRA Toolbox (medeirosfilho1/Integration-paeruginosa), a genome-scale metabolic model of Pseudomonas aeruginosa PAO1: 26 reactions and 21 genes.
The model file names no subsystems; reactions are grouped by the subsystem or pathway that their identifiers have in BiGG, VMH, KEGG or MetaCyc, so a group may be only a fragment of its pathway.

- Ethanolamine => Acetaldehyde + Ammonium in the cytoplasm. Ethanolamine ammonia-lyase (EC 4.3.1.7), encoded by eutB [PA4024] and PA4025.
- DTTP C10H13N2O14P3 + D-Glucose 1-phosphate + H+ => DTDPglucose + Diphosphate in the cytoplasm. Glucose 1 phosphate thymidylyltransferase, encoded by rmlA [PA5163].
- DTDPglucose => dtdpddg + H2O in the cytoplasm. DTDPglucose 4,6-dehydratase (EC 4.2.1.46), encoded by rmlB [PA5161].
- dtdpddg => dtdpddm in the cytoplasm. DTDP-4-dehydrorhamnose 3,5-epimerase (EC 5.1.3.13), encoded by rmlC [PA5164].
- dtdpddm => dtdpddg in the cytoplasm. DTDP-4-dehydrorhamnose 3,5-epimerase (EC 5.1.3.13), encoded by rmlC [PA5164].
- dtdpddm + H+ + NADPH => DTDP 6 deoxy L mannose + NADP+ in the cytoplasm. DTDP-4-dehydrorhamnose reductase (EC 1.1.1.133), encoded by rmlD [PA5162].
- DTDP 6 deoxy L mannose + NADP+ => dtdpddm + H+ + NADPH in the cytoplasm. DTDP-4-dehydrorhamnose reductase (EC 1.1.1.133), encoded by rmlD [PA5162].
- D-Glucose 1-phosphate + H+ + UTP C9H11N2O15P3 => Diphosphate + UDPglucose in the cytoplasm. UTP-glucose-1-phosphate uridylyltransferase (irreversible) (EC 2.7.7.64, 2.7.7.9), encoded by galU [PA2023].
- D-Fructose 6-phosphate + L-Glutamine => D-Glucosamine 6-phosphate + L-Glutamate in the cytoplasm. Glutamine-fructose-6-phosphate transaminase (EC 2.6.1.16), encoded by glmS [PA5549].
- D-Glucosamine 6-phosphate => D-Glucosamine 1-phosphate in the cytoplasm. Phosphoglucosamine mutase (EC 5.4.2.10), encoded by glmM [PA4749].
- Acetyl-CoA + D-Glucosamine 1-phosphate => N-Acetyl-D-glucosamine 1-phosphate + CoA + H+ in the cytoplasm. Glucosamine-1-phosphate N-acetyltransferase (EC 2.3.1.157, 2.3.1.4), encoded by glmU [PA5552].
- N-Acetyl-D-glucosamine 1-phosphate + H+ + UTP C9H11N2O15P3 => Diphosphate + UDP-N-acetyl-D-glucosamine in the cytoplasm. UDP-N-acetylglucosamine diphosphorylase (EC 2.7.7.23), encoded by glmU [PA5552].
- UDP-N-acetyl-D-glucosamine => UDP-N-acetyl-D-mannosamine in the cytoplasm. UDP-N-acetylglucosamine 2-epimerase (EC 5.1.3.14), encoded by wbpI [PA3148].
- UDP-N-acetyl-D-mannosamine => UDP-N-acetyl-D-glucosamine in the cytoplasm. UDP-N-acetylglucosamine 2-epimerase (EC 5.1.3.14), encoded by wbpI [PA3148].
- Phosphoenolpyruvate + UDP-N-acetyl-D-glucosamine => Phosphate + UDP-N-acetyl-3-O-(1-carboxyvinyl)-D-glucosamine in the cytoplasm. UDP-N-acetylglucosamine 1-carboxyvinyltransferase (EC 2.5.1.7), encoded by murA [PA4450].
- H+ + NADPH + UDP-N-acetyl-3-O-(1-carboxyvinyl)-D-glucosamine => NADP+ + UDP-N-acetylmuramate in the cytoplasm. UDP-N-acetylenolpyruvoylglucosamine reductase (EC 1.3.1.98), encoded by murB [PA2977].
- L-Alanine + ATP C10H12N5O13P3 + UDP-N-acetylmuramate => ADP C10H12N5O10P2 + H+ + Phosphate + UDP-N-acetylmuramoyl-L-alanine in the cytoplasm. UDP-N-acetylmuramoyl-L-alanine synthetase (EC 6.3.2.8), encoded by murC [PA4411].
- ATP C10H12N5O13P3 + D-Glutamate + UDP-N-acetylmuramoyl-L-alanine => ADP C10H12N5O10P2 + H+ + Phosphate + UDP-N-acetylmuramoyl-L-alanyl-D-glutamate in the cytoplasm. UDP-N-acetylmuramoyl-L-alanyl-D-glutamate synthetase (EC 6.3.2.9), encoded by murD [PA4414].
- Meso-2,6-Diaminoheptanedioate + ATP C10H12N5O13P3 + UDP-N-acetylmuramoyl-L-alanyl-D-glutamate => ADP C10H12N5O10P2 + H+ + Phosphate + UDP-N-acetylmuramoyl-L-alanyl-D-gamma-glutamyl-meso-2,6-diaminopimelate in the cytoplasm. UDP-N-acetylmuramoyl-L-alanyl-D-glutamyl-meso-2,6-diaminopimelate synthetase (EC 6.3.2.13), encoded by murE [PA4417].
- D-Alanyl-D-alanine + ATP C10H12N5O13P3 + UDP-N-acetylmuramoyl-L-alanyl-D-gamma-glutamyl-meso-2,6-diaminopimelate => ADP C10H12N5O10P2 + H+ + Phosphate + UDP-N-acetylmuramoyl-L-alanyl-D-glutamyl-meso-2,6-diaminopimeloyl-D-alanyl-D-alanine in the cytoplasm. UDP-N-acetylmuramoyl-L-alanyl-D-glutamyl-meso-2,6-diaminopimeloyl-D-alanyl-D-alanine synthetase (EC 6.3.2.10), encoded by murF [PA4416].
- Undecaprenyl phosphate + UDP-N-acetylmuramoyl-L-alanyl-D-glutamyl-meso-2,6-diaminopimeloyl-D-alanyl-D-alanine => Undecaprenyl-diphospho-N-acetylmuramoyl-L-alanyl-D-glutamyl-meso-2,6-diaminopimeloyl-D-alanyl-D-alanine + UMP C9H11N2O9P in the cytoplasm. Phospho-N-acetylmuramoyl-pentapeptide-transferase (meso-2,6-diaminopimelate) (EC 2.7.8.13), encoded by mraY [PA4415].
- UDP-N-acetyl-D-glucosamine + Undecaprenyl-diphospho-N-acetylmuramoyl-L-alanyl-D-glutamyl-meso-2,6-diaminopimeloyl-D-alanyl-D-alanine => H+ + Undecaprenyl-diphospho-N-acetylmuramoyl-(N-acetylglucosamine)-L-ala-D-glu-meso-2,6-diaminopimeloyl-D-ala-D-ala + UDP C9H11N2O12P2 in the cytoplasm. UDP-N-acetylglucosamine-N-acetylmuramyl-(pentapeptide)pyrophosphoryl-undecaprenol N-acetylglucosamine transferase (EC 2.4.1.227), encoded by murG [PA4412].
- D-Glucosamine 1-phosphate => D-Glucosamine 6-phosphate in the cytoplasm. Phosphoglucosamine mutase (EC 5.4.2.10), encoded by glmM [PA4749].
- L-Glutamate => D-Glutamate in the cytoplasm. Glutamate racemase (EC 5.1.1.3), encoded by murI [PA4662].
- D-Glutamate => L-Glutamate in the cytoplasm. Glutamate racemase (EC 5.1.1.3), encoded by murI [PA4662].
- H2O + Undecaprenyl diphosphate => H+ + Phosphate + Undecaprenyl phosphate in the cytoplasm. Undecaprenyl-diphosphatase, encoded by bacA [PA1959].

Subsystem: Cell Envelope Biosynthesis